SRR9222464.asm1 (Gibbons-Lab/2021_microbiome_course_data): Secondary transporters
Organism: an organism or community that the file does not name
9 reactions and 7 genes.
The model file names no subsystems; reactions are grouped by the subsystem or pathway that their identifiers have in BiGG, VMH, KEGG or MetaCyc, so a group may be only a fragment of its pathway.

1. CAt6
   Calcium [cytosol] + Sodium [extracellular space] ⇌ Calcium [extracellular space] + Sodium [cytosol]
   Genes: k141_125_79

2. CELBt2
   Cellobiose [extracellular space] + H+ [extracellular space] → Cellobiose [cytosol] + H+ [cytosol]
   Genes: k141_125_113

3. GALt2_3
   Beta D-Galactose [extracellular space] + H+ [extracellular space] → Beta D-Galactose [cytosol] + H+ [cytosol]
   Genes: k141_125_113

4. GLCAt2
   Alpha D-glucose [extracellular space] + H+ [extracellular space] → Alpha D-glucose [cytosol] + H+ [cytosol]
   Genes: k141_125_113

5. MALt3r
   H+ [extracellular space] + L-Malate [cytosol] → H+ [cytosol] + L-Malate [extracellular space]
   Genes: k141_30_20

6. NAt6
   H+ [extracellular space] + Sodium [extracellular space] → H+ [cytosol] + Sodium [cytosol]
   Genes: k141_56_59

7. D sorbitol transport in via proton symport
   H+ [extracellular space] + D-Sorbitol [extracellular space] → H+ [cytosol] + D-Sorbitol [cytosol]
   Genes: k141_125_113 or k141_139_8

8. XANt3
   Uracil [extracellular space] + Xanthine [extracellular space] → Uracil [cytosol] + Xanthine [cytosol]
   Genes: k141_57_24

9. Major Facilitator(MFS) TCDB:2.A.1.14.6
   Sodium [extracellular space] + Phosphate [extracellular space] → Sodium [cytosol] + Phosphate [cytosol]
   Genes: k141_12_58